Pathway: Glutathione metabolism - Synechococcus sp. JA-3-3Ab
KEGG pathway cya00480
Organism: Synechococcus sp. JA-3-3Ab (Prokaryotes > Bacteria > Cyanobacteriota > Synechococcus)
Genes are placed on KEGG's reference pathway by orthology. The organism may not use every step.
Class: Metabolism > Metabolism of other amino acids

[Reactions]
- gamma-L-Glutamyl-L-cysteine => Glutathione. ATP + gamma-L-Glutamyl-L-cysteine + Glycine <=> ADP + Orthophosphate + Glutathione (R00497, EC 6.3.2.3). Catalysed by glutathione synthase: gshB (CYA_2216).
- Glutathione => Cys-Gly + L-Glutamate. Glutathione + H2O <=> Cys-Gly + L-Glutamate (R00494, EC 3.4.19.13). Catalysed by gamma-glutamyltranspeptidase / glutathione hydrolase: ggt (CYA_2484).
- Cys-Gly => Glycine + L-Cysteine. Cys-Gly + H2O <=> L-Cysteine + Glycine (R00899, EC 3.4.11.1). Catalysed by leucyl aminopeptidase: CYA_2527.
- Glutathione + L-Amino acid => (5-L-Glutamyl)-L-amino acid + Cys-Gly. Glutathione + L-Amino acid <=> Cys-Gly + (5-L-Glutamyl)-L-amino acid (R01262, EC 2.3.2.2). Catalysed by gamma-glutamyltranspeptidase / glutathione hydrolase: ggt.
- RX + Glutathione => R-S-Glutathione. RX + Glutathione <=> Halide + R-S-Glutathione (R03522, EC 2.5.1.18). Catalysed by glutathione S-transferase: CYA_1219.
- R-S-Glutathione => R-S-Cysteinylglycine + L-Glutamate. R-S-Glutathione + H2O <=> R-S-Cysteinylglycine + L-Glutamate (R03916, EC 2.3.2.2). Catalysed by gamma-glutamyltranspeptidase / glutathione hydrolase: ggt.
- R-S-Cysteinylglycine => S-Substituted L-cysteine + Glycine. R-S-Cysteinylglycine + H2O <=> S-Substituted L-cysteine + Glycine (R04951, EC 3.4.11.1). Catalysed by leucyl aminopeptidase: CYA_2527.
- NADP+ => NADPH. 6-Phospho-D-gluconate + NADP+ <=> D-Ribulose 5-phosphate + CO2 + NADPH + H+ (R01528, EC 1.1.1.44). Catalysed by 6-phosphogluconate dehydrogenase: gnd (CYA_0947).
- NADP+ => NADPH. beta-D-Glucose 6-phosphate + NADP+ <=> D-Glucono-1,5-lactone 6-phosphate + NADPH + H+ (R02736, EC 1.1.1.363, 1.1.1.49). Catalysed by glucose-6-phosphate 1-dehydrogenase: zwf (CYA_1699).
- Putrescine => Spermidine. S-Adenosylmethioninamine + Putrescine <=> 5'-Methylthioadenosine + Spermidine (R01920, EC 2.5.1.16). Catalysed by spermidine synthase: speE (CYA_0575).
- Cadaverine => Aminopropylcadaverine. S-Adenosylmethioninamine + Cadaverine <=> 5'-Methylthioadenosine + Aminopropylcadaverine (R08359, EC 2.5.1.16). Catalysed by spermidine synthase: speE.
